One subsystem of AGORA 1.03 Bifidobacterium animalis lactis Bi-07, a genome-scale metabolic model of Bifidobacterium animalis lactis Bi-07: 6 reactions and 7 genes.

- D-Glutamate <-> L-glutamate(1-) in the cytosol. glutamate racemase (EC 5.1.1.3), encoded by 742729.5.peg.1272.
- 2-Oxoglutarate + L-alanine <-> L-glutamate(1-) + pyruvate in the cytosol. L-Alanine Transaminase (EC 2.6.1.2), encoded by 742729.5.peg.849.
- ATP + L-glutamate(1-) + Ammonium -> ADP + L-glutamine + proton + hydrogenphosphate in the cytosol. Glutamine Synthetase (EC 6.3.1.2), encoded by 742729.5.peg.1226 or 742729.5.peg.714.
- 2 L-glutamate(1-) + Nicotinamide adenine dinucleotide phosphate <-> 2-Oxoglutarate + L-glutamine + proton + Nicotinamide adenine dinucleotide phosphate - reduced in the cytosol. L-Glutamate:NADP+ oxidoreductase (transaminating), encoded by 742729.5.peg.896 and 742729.5.peg.897.
- L-glutamate(1-) + Water + Nicotinamide adenine dinucleotide phosphate <-> 2-Oxoglutarate + proton + Nicotinamide adenine dinucleotide phosphate - reduced + Ammonium in the cytosol. glutamate dehydrogenase (NADP) (EC 1.4.1.13, 1.4.1.3, 1.4.1.4), encoded by 742729.5.peg.10.
- 2-Oxoglutarate + L-glutamine + proton + Nicotinamide adenine dinucleotide phosphate - reduced -> 2 L-glutamate(1-) + Nicotinamide adenine dinucleotide phosphate in the cytosol. glutamate synthase (NADPH) (EC 1.4.1.13), encoded by 742729.5.peg.896 and 742729.5.peg.897.

Genes: 742729.5.peg.849, 742729.5.peg.1226, 742729.5.peg.714, 742729.5.peg.10, 742729.5.peg.896, 742729.5.peg.897, 742729.5.peg.1272

Subsystem: Glutamate metabolism